KBase model GCF_000018665.1: Terpenoid backbone biosynthesis
Organism: Delftia acidovorans SPH-1
12 reactions and 8 genes.
The model file names no subsystems; reactions are grouped by the subsystem or pathway that their identifiers have in BiGG, VMH, KEGG or MetaCyc, so a group may be only a fragment of its pathway.

reaction | equation | compartment | EC | gene rule | PMID
dimethyallyl diphosphate:NADP+ oxidoreductase | NADPH + H+ + 1-Hydroxy-2-methyl-2-butenyl 4-diphosphate → H2O + NADP + DMAPP | cytosol | 1.17.1.2 | ispH [DACI_RS09490] | -
Dimethylallyl-diphosphate:isopentenyl-diphosphate | Isopentenyldiphosphate + DMAPP → PPi + H+ + Geranyldiphosphate | cytosol | 2.5.1.1 | DACI_RS11215 and DACI_RS27760 | -
Geranyl-diphosphate:isopentenyl-diphosphate geranyltrans-transferase | Isopentenyldiphosphate + Geranyldiphosphate → PPi + H+ + Farnesyldiphosphate | cytosol | 2.5.1.10 | DACI_RS11215 and DACI_RS27760 | -
trans,trans-Farnesyl-diphosphate:isopentenyl-diphosphate farnesyltranstransferase | Isopentenyldiphosphate + Farnesyldiphosphate → PPi + H+ + Geranylgeranyl diphosphate | cytosol | 2.5.1.29 | DACI_RS27760 | -
Undecaprenyl diphosphate synthase | 8 Isopentenyldiphosphate + Farnesyldiphosphate ⇌ 8 PPi + 8 H+ + Bactoprenyl diphosphate | cytosol | 2.5.1.31 | uppS [DACI_RS24975] | -
1-Deoxy-D-xylulose-5-phosphate isomeroreductase | NADP + 2-C-methyl-D-erythritol4-phosphate ⇌ NADPH + H+ + 1-deoxy-D-xylulose5-phosphate | cytosol | 1.1.1.267 | ispC [DACI_RS24965] | -
1-hydroxy-2-methyl-2-(E)-butenyl 4-diphosphate reductase (dmpp) | NADH + H+ + 1-Hydroxy-2-methyl-2-butenyl 4-diphosphate → H2O + NAD + DMAPP | cytosol | 1.17.1.2 | ispH [DACI_RS09490] | -
isopentenyl-diphosphate:NAD+ oxidoreductase | NADH + H+ + 1-Hydroxy-2-methyl-2-butenyl 4-diphosphate → H2O + NAD + Isopentenyldiphosphate | cytosol | 1.17.1.2 | ispH [DACI_RS09490] | -
CTP: 2-C-Methyl-D-erythritol 4-phosphate cytidylyltransferase | CTP + 2-C-methyl-D-erythritol4-phosphate ⇌ PPi + 4--cytidine5-diphospho-2-C-methyl-D-erythritol | cytosol | 2.7.7.60 | ispD [DACI_RS14280] | -
ATP:4-(Cytidine 5'-diphospho)-2-C-methyl-D-erythritol 2-phosphotransferase | ATP + 4--cytidine5-diphospho-2-C-methyl-D-erythritol ⇌ ADP + H+ + 2-phospho-4--cytidine5-diphospho-2-C-methyl-D-erythritol | cytosol | 2.7.1.148 | ispE [DACI_RS27480] | -
2-Phospho-4-(cytidine 5'-diphospho)-2-C-methyl-D-erythritol CMP-lyase (cyclizing) | 2-phospho-4--cytidine5-diphospho-2-C-methyl-D-erythritol ⇌ CMP + 2-C-methyl-D-erythritol2-4-cyclodiphosphate | cytosol | 4.6.1.12 | ispF [DACI_RS14285] | -
isopentenyl-diphosphate:NAD(P)+ oxidoreductase | NADPH + H+ + 1-Hydroxy-2-methyl-2-butenyl 4-diphosphate → H2O + NADP + Isopentenyldiphosphate | cytosol | 1.17.1.2 | ispH [DACI_RS09490] | -

Genes: ispH, DACI_RS27760, ispC, ispF, ispE, ispD, DACI_RS11215, uppS